Brevundimonas-naejangsanensis (paromita98/RECONSTRUCTION-OF-GENOME-SCALE-METABOLIC-MODEL): pyrimidine deoxyribonucleotides de novo biosynthesis III
Organism: Brevundimonas naejangsanensis
47 reactions and 4 genes.

reaction | equation | compartment | EC | gene rule | PMID
ATP phosphohydrolase (protein-secreting) | H2O + ATP => Phosphate + H+ + ADP | cytosol | 7.1.2.2, 3.6.3.14 | NZ_CP032707_1_821048_819519 or NZ_CP032707_1_1909514_1910260 | -
NAD+ phosphohydrolase | H2O + NAD => 2 H+ + AMP + Nicotinamide ribonucleotide | cytosol | 3.6.1.9, 3.6.1.19 | - | -
ATP:2'-deoxy-5-hydroxymethylcytidine-5'-diphosphate phosphotransferase | ATP + 2'-Deoxy-5-hydroxymethylcytidine-5'-diphosphate <=> ADP + 2'-Deoxy-5-hydroxymethylcytidine-5'-triphosphate | cytosol | 2.7.4.6 | NZ_CP032707_1_12503_12087 | -
ATP:UDP phosphotransferase | ATP + UDP <=> ADP + UTP | cytosol | 2.7.4.6 | NZ_CP032707_1_12503_12087 | -
UTP phosphohydrolase | H2O + UTP => Phosphate + H+ + UDP | cytosol | 3.6.1.5 | - | -
Uridine triphosphate pyrophosphohydrolase | H2O + UTP => PPi + 2 H+ + UMP | cytosol | 3.6.1.9, 3.6.1.19 | - | -
FAD nucleotidohydrolase | H2O + FAD => 2 H+ + AMP + FMN | cytosol | 3.6.1.9, 3.6.1.19 | - | -
UDP-glucose glucophosphohydrolase | H2O + UDP-glucose => 2 H+ + UMP + Glucose-1-phosphate | cytosol | 3.6.1.9, 3.6.1.19 | - | -
ATP:GDP phosphotransferase | ATP + GDP <=> ADP + GTP | cytosol | 2.7.4.6 | NZ_CP032707_1_12503_12087 | -
GTP phosphohydrolase (vesicle-releasing) | H2O + GTP => Phosphate + H+ + GDP | cytosol | 3.6.1.5 | - | -
GTP diphosphohydrolase (diphosphate-forming) | H2O + GTP => PPi + 2 H+ + GMP | cytosol | 3.6.1.9, 3.6.1.19 | - | -
3'-phosphoadenylyl-sulfate sulfohydrolase | H2O + 3-phosphoadenylylsulfate => 2 H+ + Adenosine 3-5-bisphosphate + Sulfate | cytosol | 3.6.1.9, 3.6.1.19 | - | -
Thiamin diphosphate phosphohydrolase | H2O + TPP => Phosphate + 2 H+ + Thiamine phosphate | cytosol | 3.6.1.15 | - | -
ATP:dTMP phosphotransferase | H+ + ATP + dTMP <=> ADP + dTDP | cytosol | 2.7.4.12, 2.7.4.13, 2.7.4.9 | NZ_CP032707_1_2639286_2639897 | -
ATP:dTDP phosphotransferase | ATP + dTDP <=> ADP + TTP | cytosol | 2.7.4.6 | NZ_CP032707_1_12503_12087 | -
XTP pyrophosphohydrolase | H2O + XTP => PPi + 2 H+ + XMP | cytosol | 3.6.1.9, 3.6.1.19 | - | -
Deamino-NAD+ nucleotidohydrolase | H2O + Deamido-NAD => 2 H+ + AMP + Nicotinate ribonucleotide | cytosol | 3.6.1.9, 3.6.1.19 | - | -
Dephospho-CoA nucleotidohydrolase | H2O + Dephospho-CoA => 2 H+ + AMP + Phosphopantetheine | cytosol | 3.6.1.9, 3.6.1.19 | - | -
Dinucleotide nucleotidohydrolase | H2O + Dinucleotide => 2 Mononucleotide | cytosol | 3.6.1.9, 3.6.1.19 | - | -
nucleoside-triphosphatase (XTP) | H2O + XTP => Phosphate + H+ + XDP | cytosol | 3.6.1.15 | - | -
inosine triphosphate pyrophosphatase | H2O + 6-Thioinosine-5'-triphosphate => PPi + H+ + 6-Thioinosine 5'-monophosphate | cytosol | 3.6.1.9, 3.6.1.19 | - | -
ATP:nucleoside-diphosphate phosphotransferase | ATP + NDP <=> ADP + NTP | cytosol | 2.7.4.6 | NZ_CP032707_1_12503_12087 | -
NTP phosphohydrolase | H2O + NTP => Phosphate + H+ + NDP | cytosol | 3.6.1.15 | - | -
CTP phosphohydrolase | H2O + CTP => Phosphate + H+ + CDP | cytosol | 3.6.1.5 | - | -
ATP:CDP phosphotransferase | ATP + CDP <=> ADP + CTP | cytosol | 2.7.4.6 | NZ_CP032707_1_12503_12087 | -
2'-Deoxycytidine diphosphate:oxidized-thioredoxin 2'-oxidoreductase | CDP + trdrd => H2O + dCDP + trdox | cytosol | 1.17.4.1 | - | -
ATP:dCDP phosphotransferase | ATP + dCDP <=> ADP + dCTP | cytosol | 2.7.4.6 | NZ_CP032707_1_12503_12087 | -
nucleoside triphosphate phosphohydrolase | H2O + dCTP => Phosphate + H+ + dCDP | cytosol | 3.6.1.15 | - | -
2'-Deoxyribonucleoside diphosphate:oxidized-thioredoxin 2'-oxidoreductase | H2O + trdox + 2'-Deoxyribonucleoside diphosphate <=> trdrd + Ribonucleoside diphosphate | cytosol | 1.17.4.1 | - | -
2'-Deoxyadenosine 5'-diphosphate:oxidized-thioredoxin 2'-oxidoreductase | ADP + trdrd => H2O + dADP + trdox | cytosol | 1.17.4.1 | - | -
ATP:dADP phosphotransferase | ATP + dADP <=> ADP + dATP | cytosol | 2.7.4.6 | NZ_CP032707_1_12503_12087 | -
nucleoside triphosphate phosphohydrolase | H2O + dATP => Phosphate + H+ + dADP | cytosol | 3.6.1.15 | - | -
2'-Deoxyguanosine 5'-diphosphate:oxidized-thioredoxin 2'-oxidoreductase | GDP + trdrd => H2O + dGDP + trdox | cytosol | 1.17.4.1 | - | -
ATP:dGDP phosphotransferase | ATP + dGDP <=> ADP + dGTP | cytosol | 2.7.4.6 | NZ_CP032707_1_12503_12087 | -
2'-Deoxyguanosine 5'-triphosphate diphosphohydrolase | H2O + dGTP => PPi + 2 H+ + dGMP | cytosol | 3.6.1.9, 3.6.1.19 | - | -
nucleoside triphosphate phosphohydrolase | H2O + dGTP => Phosphate + H+ + dGDP | cytosol | 3.6.1.15 | - | -
2'-Deoxyuridine 5'-diphosphate:oxidized-thioredoxin 2'-oxidoreductase | UDP + trdrd => H2O + dUDP + trdox | cytosol | 1.17.4.1 | - | -
ATP:dUMP phosphotransferase | H+ + ATP + dUMP <=> ADP + dUDP | cytosol | 2.7.4.12, 2.7.4.13, 2.7.4.9 | NZ_CP032707_1_2639286_2639897 | -
ATP:dUDP phosphotransferase | ATP + dUDP <=> ADP + dUTP | cytosol | 2.7.4.6 | NZ_CP032707_1_12503_12087 | -
dUTP nucleotidohydrolase | H2O + dUTP => PPi + 2 H+ + dUMP | cytosol | 3.6.1.9, 3.6.1.19 | - | -
dUTP nucleotidohydrolase | H2O + dUTP => Phosphate + H+ + dUDP | cytosol | 3.6.1.15 | - | -
ITP phosphohydrolase | H2O + ITP => Phosphate + H+ + IDP | cytosol | 3.6.1.5 | - | -
ATP:IDP phosphotransferase | ATP + IDP <=> ADP + ITP | cytosol | 2.7.4.6 | NZ_CP032707_1_12503_12087 | -
Inosine 5'-triphosphate pyrophosphohydrolase | H2O + ITP => PPi + 2 H+ + IMP | cytosol | 3.6.1.9, 3.6.1.19 | - | -
ATP:dIDP phosphotransferase | ATP + dIDP <=> ADP + dITP | cytosol | 2.7.4.6 | NZ_CP032707_1_12503_12087 | -
2'-Deoxyinosine-5'-triphosphate pyrophosphohydrolase | H2O + dITP => PPi + 2 H+ + dIMP | cytosol | 3.6.1.9, 3.6.1.19 | - | -
nucleoside-triphosphatase (dITP) | H2O + dITP => Phosphate + H+ + dIDP | cytosol | 3.6.1.15 | - | -

Genes: NZ_CP032707_1_821048_819519, NZ_CP032707_1_1909514_1910260, NZ_CP032707_1_12503_12087, NZ_CP032707_1_2639286_2639897